Glutathione metabolism in Saccharomyces cerevisiae S288C
Subsystem of The Consensus Genome-Scale Metabolic Model of Yeast (hongzhonglu/digital_cell_course), a genome-scale metabolic model of Saccharomyces cerevisiae S288C. It holds 9 reactions and 16 genes.

1. glutathione peroxidase, mitochondria
   2 glutathione + hydrogen peroxide → glutathione disulfide + 2 H2O  (mitochondrion)
   Genes: GRX5 [YPL059W]
   Evidence: PMID 12138088
   KEGG R00274; MetaNetX MNXR100446
   Note: rxnDirection curated (PR #227)

2. hydrogen peroxide reductase (thioredoxin), EC 1.11.1.15
   H+ + hydrogen peroxide + TRX1 → 2 H2O + TRX1 disulphide  (peroxisome)
   Genes: (TRX2 [YGR209C] and AHP1 [YLR109W]) or (TRX1 [YLR043C] and AHP1 [YLR109W])
   Evidence: PMID 14640681
   MetaNetX MNXR104815
   Note: MetaNetX ID curated (PR #220) | model.S(608,437) curated (PR #222)

3. thioredoxin reductase (NADPH), EC 1.8.1.9
   NADPH + TRX1 disulphide → NADP(+) + TRX1  (cytoplasm)
   Genes: (TRR1 [YDR353W] and TRX2 [YGR209C]) or (TRR1 [YDR353W] and TRX1 [YLR043C]) or TRR1 [YDR353W]
   KEGG R02016; MetaNetX MNXR104766
   Note: alternative MetaNetX ID MNXR137353 (PR #220) | model.S(601,796) curated (PR #222)

4. Cys-Gly metallodipeptidase DUG1 (EC 3.4.13.-) (Deficient in utilization of glutathione protein 1) (GSH degradosomal complex subunit DUG1)
   H2O + R-S-Cysteinylglycine ⇌ L-glycine + S-Substituted L-cysteine  (cytoplasm)
   Genes: DUG1 [YFR044C]
   KEGG R04951; MetaNetX MNXR109244
   Note: added after new annotation (PR #142)

5. glutathione synthetase, EC 6.3.2.3
   ATP + L-gamma-glutamyl-L-cysteine + L-glycine → ADP + glutathione + H+ + phosphate  (cytoplasm)
   Genes: GSH2 [YOL049W]
   KEGG R00497; MetaNetX MNXR100450

6. glutathione peridoxase, EC 1.11.1.15, 1.11.1.9
   2 glutathione + hydrogen peroxide → glutathione disulfide + 2 H2O  (cytoplasm)
   Genes: URE2 [YNL229C] or GPX2 [YBR244W] or GRX1 [YCL035C] or GRX2 [YDR513W] or HYR1 [YIR037W] or GPX1 [YKL026C]
   KEGG R00274; MetaNetX MNXR100446
   Note: rxnDirection curated (PR #227)

7. Glutathione-specific gamma-glutamylcyclotransferase (Gamma-GCG) (EC 4.3.2.-)
   glutathione → L-cysteinylglycine + 5-oxo-L-proline  (cytoplasm)
   Genes: GCG1 [YER163C]
   KEGG R11861
   Note: added after new annotation (PR #142)

8. L-cysteinylglycine dipeptidase, EC 3.4.13.-
   H2O + L-cysteinylglycine ⇌ L-cysteine + L-glycine  (cytoplasm)
   Genes: DUG1 [YFR044C]
   KEGG R00899; MetaNetX MNXR95828
   Note: added after new annotation (PR #142)

9. S-adenosylmethioninamine:cadaverine 3-aminopropyltransferase, EC 2.5.1.16
   S-adenosylmethioninamine + cadaverine → 5'-S-methyl-5'-thioadenosine + H+ + aminopropylcadaverine  (cytoplasm)
   Genes: SPE3 [YPR069C] or SPE4 [YLR146C]
   KEGG R08359
   Note: New rxns from databases curation (PR #304)

Genes: URE2, GPX2, GRX1, GRX2, HYR1, GPX1, GRX5, GSH2, TRX2, AHP1, TRX1, TRR1, GCG1, DUG1, SPE3, SPE4